Biosynthesis of secondary metabolites - Escherichia coli 55989 (EAEC) (part 2 of 3)
KEGG pathway eck01110
Organism: Escherichia coli 55989 (EAEC) (Prokaryotes > Bacteria > Enterobacteria > Escherichia)
Genes are placed on KEGG's reference pathway by orthology. The organism may not use every step.

## Leucine biosynthesis, 2-oxoisovalerate => 2-oxoisocaproate (module M00432, complete in this genome)
1. 3-Methyl-2-oxobutanoic acid + Acetyl-CoA <=> alpha-Isopropylmalate. alpha-Isopropylmalate + CoA <=> Acetyl-CoA + 3-Methyl-2-oxobutanoic acid + H2O (R01213, EC 2.3.3.13). Catalysed by 2-isopropylmalate synthase: leuA (EC55989_0072).
2. alpha-Isopropylmalate <=> (2R,3S)-3-Isopropylmalate. alpha-Isopropylmalate <=> 2-Isopropylmaleate + H2O (R03968, EC 4.2.1.33). Catalysed by 3-isopropylmalate/(R)-2-methylmalate dehydratase large subunit: leuC (EC55989_0070); 3-isopropylmalate/(R)-2-methylmalate dehydratase small subunit: leuD (EC55989_0069). Then: (2R,3S)-3-Isopropylmalate <=> 2-Isopropylmaleate + H2O (R04001, EC 4.2.1.33). Catalysed by 3-isopropylmalate/(R)-2-methylmalate dehydratase large subunit: leuC; 3-isopropylmalate/(R)-2-methylmalate dehydratase small subunit: leuD.
3. (2R,3S)-3-Isopropylmalate => 4-Methyl-2-oxopentanoate. (2R,3S)-3-Isopropylmalate + NAD+ <=> (2S)-2-Isopropyl-3-oxosuccinate + NADH + H+ (R04426, EC 1.1.1.85). Catalysed by 3-isopropylmalate dehydrogenase: leuB (EC55989_0071). Then: 4-Methyl-2-oxopentanoate + CO2 <=> (2S)-2-Isopropyl-3-oxosuccinate (R01652). Non-enzymatic.

## Aerobactin biosynthesis, lysine => aerobactin (module M00918, complete in this genome)
1. L-Lysine <=> N6-Hydroxy-L-lysine. L-Lysine + Oxygen + NADPH + H+ <=> N6-Hydroxy-L-lysine + NADP+ + H2O (R00448, EC 1.14.13.59). Catalysed by lysine N6-hydroxylase: iucD (EC55989_4642).
2. N6-Hydroxy-L-lysine <=> N6-Acetyl-N6-hydroxy-L-lysine. Acetyl-CoA + N6-Hydroxy-L-lysine <=> CoA + N6-Acetyl-N6-hydroxy-L-lysine (R03168, EC 2.3.1.102). Catalysed by acetyl CoA:N6-hydroxylysine acetyl transferase: iucB (EC55989_4644).
3. N6-Acetyl-N6-hydroxy-L-lysine + Citrate <=> N2-Citryl-N6-acetyl-N6-hydroxy-L-lysine. Citrate + N6-Acetyl-N6-hydroxy-L-lysine + ATP <=> N2-Citryl-N6-acetyl-N6-hydroxy-L-lysine + AMP + Diphosphate (R10090, EC 6.3.2.38). Catalysed by N2-citryl-N6-acetyl-N6-hydroxylysine synthase: iucA (EC55989_4645).
4. N2-Citryl-N6-acetyl-N6-hydroxy-L-lysine <=> Aerobactin. N2-Citryl-N6-acetyl-N6-hydroxy-L-lysine + N6-Acetyl-N6-hydroxy-L-lysine + ATP <=> Aerobactin + AMP + Diphosphate (R10091, EC 6.3.2.39). Catalysed by aerobactin synthase: iucC (EC55989_4643).

## Phenylalanine biosynthesis, chorismate => phenylpyruvate => phenylalanine (module M00024, complete in this genome)
1. Chorismate <=> Prephenate (R01715, EC 5.4.99.5). Catalysed by chorismate mutase / prephenate dehydratase: pheA (EC55989_2888); chorismate mutase / prephenate dehydrogenase: tyrA (EC55989_2889).
2. Prephenate <=> Phenylpyruvate. Prephenate <=> Phenylpyruvate + H2O + CO2 (R01373, EC 4.2.1.51). Catalysed by chorismate mutase / prephenate dehydratase: pheA.
3. Phenylpyruvate <=> L-Phenylalanine. L-Phenylalanine + 2-Oxoglutarate <=> Phenylpyruvate + L-Glutamate (R00694, EC 2.6.1.1, 2.6.1.57, 2.6.1.9). Catalysed by aspartate aminotransferase: aspC (EC55989_0977); histidinol-phosphate aminotransferase: hisC; aromatic-amino-acid transaminase: tyrB (EC55989_4547).

## Cysteine biosynthesis, serine => cysteine (module M00021, complete in this genome)
1. L-Serine <=> O-Acetyl-L-serine. L-Serine + Acetyl-CoA <=> O-Acetyl-L-serine + CoA (R00586, EC 2.3.1.30). Catalysed by serine O-acetyltransferase: cysE (EC55989_4074).
2. O-Acetyl-L-serine + Hydrogen sulfide <=> L-Cysteine. O-Acetyl-L-serine + Hydrogen sulfide <=> L-Cysteine + Acetate (R00897, EC 2.5.1.47). Catalysed by cysteine synthase: cysK (EC55989_2704).

## C10-C20 isoprenoid biosynthesis, bacteria (module M00364, complete in this genome)
1. Dimethylallyl diphosphate + Isopentenyl diphosphate <=> Geranyl diphosphate. Dimethylallyl diphosphate + Isopentenyl diphosphate <=> Diphosphate + Geranyl diphosphate (R01658, EC 2.5.1.1). Catalysed by farnesyl diphosphate synthase: ispA (EC55989_0431).
2. Geranyl diphosphate + Isopentenyl diphosphate <=> trans,trans-Farnesyl diphosphate. Geranyl diphosphate + Isopentenyl diphosphate <=> Diphosphate + trans,trans-Farnesyl diphosphate (R02003, EC 2.5.1.10). Catalysed by farnesyl diphosphate synthase: ispA.
3. trans,trans-Farnesyl diphosphate + Isopentenyl diphosphate <=> Geranylgeranyl diphosphate. Reaction R02061. No gene is listed for this step.

## Lysine biosynthesis, DAP aminotransferase pathway, aspartate => lysine (module M00527, partly present)
1. L-Aspartate <=> 4-Phospho-L-aspartate. Reaction R00480 (lysC, thrA, metL), as in step 1 of module M00018.
2. 4-Phospho-L-aspartate <=> L-Aspartate 4-semialdehyde. Reaction R02291 (asd), as in step 2 of module M00018.
3. L-Aspartate 4-semialdehyde <=> (2S,4S)-4-Hydroxy-2,3,4,5-tetrahydrodipicolinate. L-Aspartate 4-semialdehyde + Pyruvate <=> (2S,4S)-4-Hydroxy-2,3,4,5-tetrahydrodipicolinate + H2O (R10147, EC 4.3.3.7). Catalysed by 4-hydroxy-tetrahydrodipicolinate synthase: dapA (EC55989_2761).
4. (2S,4S)-4-Hydroxy-2,3,4,5-tetrahydrodipicolinate <=> 2,3,4,5-Tetrahydrodipicolinate. 2,3,4,5-Tetrahydrodipicolinate + NAD+ + H2O <=> (2S,4S)-4-Hydroxy-2,3,4,5-tetrahydrodipicolinate + NADH + H+ (R04198, EC 1.17.1.8). Catalysed by 4-hydroxy-tetrahydrodipicolinate reductase: dapB (EC55989_0030). Alternatively: 2,3,4,5-Tetrahydrodipicolinate + NADP+ + H2O <=> (2S,4S)-4-Hydroxy-2,3,4,5-tetrahydrodipicolinate + NADPH + H+ (R04199, EC 1.17.1.8). Catalysed by 4-hydroxy-tetrahydrodipicolinate reductase: dapB.
5. 2,3,4,5-Tetrahydrodipicolinate <=> LL-2,6-Diaminoheptanedioate. Reaction R07613. No gene is listed for this step.
6. LL-2,6-Diaminoheptanedioate <=> meso-2,6-Diaminoheptanedioate (R02735, EC 5.1.1.7). Catalysed by diaminopimelate epimerase: dapF (EC55989_4283).
7. meso-2,6-Diaminoheptanedioate <=> L-Lysine. meso-2,6-Diaminoheptanedioate <=> L-Lysine + CO2 (R00451, EC 4.1.1.20). Catalysed by diaminopimelate decarboxylase: lysA (EC55989_3115).

## Ornithine-ammonia cycle (module M00978, partly present)
1. Ammonia <=> L-Glutamine. ATP + L-Glutamate + Ammonia <=> ADP + Orthophosphate + L-Glutamine (R00253, EC 6.3.1.2). Catalysed by glutamine synthetase: glnA (EC55989_4345).
2. L-Glutamine <=> Carbamoyl phosphate. 2 ATP + L-Glutamine + HCO3- + H2O <=> 2 ADP + Orthophosphate + L-Glutamate + Carbamoyl phosphate (R00575, EC 6.3.5.5). Catalysed by carbamoyl-phosphate synthase large subunit: carB (EC55989_0032); carbamoyl-phosphate synthase small subunit: carA (EC55989_0031).
3. Carbamoyl phosphate <=> L-Citrulline. Carbamoyl phosphate + L-Ornithine <=> Orthophosphate + L-Citrulline (R01398, EC 2.1.3.3). Catalysed by ornithine carbamoyltransferase: argI (EC55989_4812).
4. L-Citrulline <=> N-(L-Arginino)succinate. ATP + L-Citrulline + L-Aspartate <=> AMP + Diphosphate + N-(L-Arginino)succinate (R01954, EC 6.3.4.5). Catalysed by argininosuccinate synthase: argG (EC55989_3591).
5. N-(L-Arginino)succinate <=> L-Arginine. N-(L-Arginino)succinate <=> Fumarate + L-Arginine (R01086, EC 4.3.2.1). Catalysed by argininosuccinate lyase: argH (EC55989_4442).
6. L-Arginine <=> CO2 + Ammonia. Reaction R13308. No gene is listed for this step.

## Trehalose biosynthesis, D-glucose-1P => trehalose (module M00565, partly present)
1. D-Glucose 1-phosphate <=> ADP-glucose. ATP + D-Glucose 1-phosphate <=> Diphosphate + ADP-glucose (R00948, EC 2.7.7.27). Catalysed by glucose-1-phosphate adenylyltransferase: glgC (EC55989_3840).
2. ADP-glucose <=> Amylose. ADP-glucose + Amylose <=> ADP + Amylose (R02421, EC 2.4.1.21). Catalysed by starch synthase: glgA (EC55989_3839).
3. Amylose <=> Starch (R02110, EC 2.4.1.18). Catalysed by 1,4-alpha-glucan branching enzyme: glgB (EC55989_3842).
4. Starch <=> Maltodextrin. Reaction R11261. No gene is listed for this step.
5. Maltodextrin <=> 1-alpha-D-[(1->4)-alpha-D-Glucosyl](n-1)-alpha-D-glucopyranoside. Reaction R01824. No gene is listed for this step.
6. 1-alpha-D-[(1->4)-alpha-D-Glucosyl](n-1)-alpha-D-glucopyranoside <=> alpha,alpha-Trehalose. Reaction R11256. No gene is listed for this step.

## dTDP-L-Rha biosynthesis, Glc-1P => dTDP-L-Rha (module M00793, partly present)
1. D-Glucose 1-phosphate <=> dTDP-glucose. dTTP + D-Glucose 1-phosphate <=> Diphosphate + dTDP-glucose (R02328, EC 2.7.7.24). Catalysed by glucose-1-phosphate thymidylyltransferase: rffH (EC55989_4261).
2. dTDP-glucose <=> dTDP-4-oxo-6-deoxy-D-glucose. dTDP-glucose <=> dTDP-4-oxo-6-deoxy-D-glucose + H2O (R06513, EC 4.2.1.46). Catalysed by dTDP-glucose 4,6-dehydratase: rffG (EC55989_4260).
3. dTDP-4-oxo-6-deoxy-D-glucose <=> dTDP-4-dehydro-beta-L-rhamnose. Reaction R06514. No gene is listed for this step.
4. dTDP-4-dehydro-beta-L-rhamnose <=> dTDP-L-rhamnose. Reaction R02777. No gene is listed for this step.

## Further reactions
  3-Oxo-OPC8-CoA <=> OPC6-CoA. OPC6-CoA + Acetyl-CoA <=> CoA + 3-Oxo-OPC8-CoA (R07891, EC 2.3.1.16). Catalysed by acetyl-CoA acyltransferase: yfcY (EC55989_2586), fadA (EC55989_4320).
  3-Oxo-OPC6-CoA <=> OPC4-CoA. OPC4-CoA + Acetyl-CoA <=> CoA + 3-Oxo-OPC6-CoA (R07895, EC 2.3.1.16). Catalysed by acetyl-CoA acyltransferase: yfcY, fadA.
  3-Oxo-OPC4-CoA <=> (+)-7-Isojasmonic acid CoA. (+)-7-Isojasmonic acid CoA + Acetyl-CoA <=> CoA + 3-Oxo-OPC4-CoA (R07899, EC 2.3.1.16). Catalysed by acetyl-CoA acyltransferase: yfcY, fadA.
  Acetyl-CoA <=> Acetoacetyl-CoA. 2 Acetyl-CoA <=> CoA + Acetoacetyl-CoA (R00238, EC 2.3.1.16, 2.3.1.9). Catalysed by acetyl-CoA C-acetyltransferase: yqeF (EC55989_3121); acetyl-CoA acyltransferase: yfcY, fadA.
  trans-Anhydromevalonate 5-phosphate <=> Isopentenyl phosphate. trans-Anhydromevalonate 5-phosphate <=> Isopentenyl phosphate + CO2 (R12895, EC 4.1.1.126). Catalysed by flavin prenyltransferase: ubiX, EC55989_3010.
  2-Phosphoglycolate <=> Glycolate. 2-Phosphoglycolate + H2O <=> Glycolate + Orthophosphate (R01334, EC 3.1.3.18). Catalysed by phosphoglycolate phosphatase: gph (EC55989_3790).
  Glycolate + Oxygen <=> Glyoxylate + Hydrogen peroxide (R00475, EC 1.1.3.15). Catalysed by glycolate dehydrogenase FAD-linked subunit: glcD (EC55989_3389); glycolate dehydrogenase FAD-binding subunit: glcE (EC55989_3388); glycolate dehydrogenase iron-sulfur subunit: glcF (EC55989_3387).
  Hydrogen peroxide <=> Oxygen. 2 Hydrogen peroxide <=> Oxygen + 2 H2O (R00009, EC 1.11.1.6). Catalysed by catalase: katE (EC55989_1900).
  Glycine <=> L-Serine. 5,10-Methylenetetrahydrofolate + Glycine + H2O <=> Tetrahydrofolate + L-Serine (R00945, EC 2.1.2.1). Catalysed by glycine hydroxymethyltransferase: glyA (EC55989_2837).
  Hydroxypyruvate <=> D-Glycerate. D-Glycerate + NAD+ <=> Hydroxypyruvate + NADH + H+ (R01388, EC 1.1.1.81). Catalysed by glyoxylate/hydroxypyruvate/2-ketogluconate reductase: tiaE (EC55989_4009); glyoxylate/hydroxypyruvate reductase: ycdW (EC55989_1146).
  Hydroxypyruvate <=> D-Glycerate. D-Glycerate + NADP+ <=> Hydroxypyruvate + NADPH + H+ (R01392, EC 1.1.1.79, 1.1.1.81). Catalysed by glyoxylate/hydroxypyruvate/2-ketogluconate reductase: tiaE; glyoxylate/hydroxypyruvate reductase: ycdW.
  Glycine <=> Ammonia. Glycine + Tetrahydrofolate + NAD+ <=> 5,10-Methylenetetrahydrofolate + Ammonia + CO2 + NADH + H+ (R01221, EC 1.4.1.27). Catalysed by glycine cleavage system P protein (glycine dehydrogenase): gcvP (EC55989_3190); dihydrolipoyl dehydrogenase: lpd (EC55989_0109); glycine cleavage system T protein (aminomethyltransferase): gcvT (EC55989_3192); glycine cleavage system H protein: gcvH (EC55989_3191).
  3,4-Dihydroxy-L-phenylalanine <=> 4,5-seco-Dopa. 3,4-Dihydroxy-L-phenylalanine + Oxygen <=> 4,5-seco-Dopa (R08836, EC 1.13.11.-). Catalysed by 4,5-DOPA dioxygenase extradiol: zupT (EC55989_3454).
  D-Fructose 6-phosphate <=> D-Mannose 6-phosphate. D-Mannose 6-phosphate <=> D-Fructose 6-phosphate (R00772, EC 5.3.1.8). Catalysed by mannose-6-phosphate isomerase: manA (EC55989_1779).
  D-Mannose 6-phosphate <=> D-Mannose 1-phosphate (R01818, EC 5.4.2.8). Catalysed by phosphomannomutase: cpsG (EC55989_2304).
  D-Mannose 1-phosphate <=> GDP-mannose. GTP + D-Mannose 1-phosphate <=> Diphosphate + GDP-mannose (R00885, EC 2.7.7.13). Catalysed by mannose-1-phosphate guanylyltransferase: cpsB (EC55989_2305).
  Anthraniloyl-CoA <=> 2-Methylquinolin-4-ol. Anthraniloyl-CoA + 2 Malonyl-CoA <=> 2-Methylquinolin-4-ol + 3 CO2 + 3 CoA (R12049, EC 2.3.1.-). Catalysed by acyl carrier protein: acpP (EC55989_1206).
  Indoleglycerol phosphate <=> Indole. Indoleglycerol phosphate <=> Indole + D-Glyceraldehyde 3-phosphate (R02340, EC 4.2.1.20). Catalysed by tryptophan synthase alpha chain: trpA; tryptophan synthase beta chain: trpB.
  L-Methionine <=> S-Adenosyl-L-methionine. Orthophosphate + Diphosphate + S-Adenosyl-L-methionine <=> ATP + L-Methionine + H2O (R00177, EC 2.5.1.6). Catalysed by S-adenosylmethionine synthetase: metK (EC55989_3235).
  Prephenate <=> L-Arogenate. Oxaloacetate + L-Arogenate <=> L-Aspartate + Prephenate (R01731, EC 2.6.1.57). Catalysed by aromatic-amino-acid transaminase: tyrB.
  L-Arogenate <=> L-Phenylalanine. L-Arogenate <=> L-Phenylalanine + H2O + CO2 (R00691, EC 4.2.1.51). Catalysed by chorismate mutase / prephenate dehydratase: pheA.
  L-Lysine <=> Cadaverine. L-Lysine <=> Cadaverine + CO2 (R00462, EC 4.1.1.18). Catalysed by lysine decarboxylase: ldcC (EC55989_0180), cadA (EC55989_4624).
  L-Glutamate + L-Cysteine => gamma-L-Glutamyl-L-cysteine. ATP + L-Glutamate + L-Cysteine <=> ADP + Orthophosphate + gamma-L-Glutamyl-L-cysteine (R00894, EC 6.3.2.2). Catalysed by glutamate---cysteine ligase: gshA (EC55989_2955).
  trans,trans-Farnesyl diphosphate <=> di-trans,poly-cis-Undecaprenyl diphosphate. trans,trans-Farnesyl diphosphate + 8 Isopentenyl diphosphate <=> di-trans,poly-cis-Undecaprenyl diphosphate + 8 Diphosphate (R06447, EC 2.5.1.31). Catalysed by undecaprenyl diphosphate synthase: ispU (EC55989_0168).
  trans,trans-Farnesyl diphosphate <=> all-trans-Octaprenyl diphosphate. trans,trans-Farnesyl diphosphate + 5 Isopentenyl diphosphate <=> all-trans-Octaprenyl diphosphate + 5 Diphosphate (R09248, EC 2.5.1.90). Catalysed by octaprenyl-diphosphate synthase: ispB (EC55989_3605).
  Acyl-carrier protein + Malonyl-CoA <=> Malonyl-[acyl-carrier protein]. Malonyl-CoA + Acyl-carrier protein <=> CoA + Malonyl-[acyl-carrier protein] (R01626, EC 2.3.1.39). Catalysed by [acyl-carrier-protein] S-malonyltransferase: EC55989_1143, fabD (EC55989_1204).
  Acetyl-CoA <=> Malonyl-CoA. ATP + Acetyl-CoA + HCO3- <=> ADP + Orthophosphate + Malonyl-CoA (R00742, EC 6.4.1.2). Catalysed by acetyl-CoA carboxylase, biotin carboxylase subunit: accC (EC55989_3670); acetyl-CoA carboxylase carboxyl transferase subunit alpha: accA (EC55989_0179); acetyl-CoA carboxylase carboxyl transferase subunit beta: accD (EC55989_2560); acetyl-CoA carboxylase biotin carboxyl carrier protein: accB (EC55989_3669).
  Acetate <=> Acetyl-CoA. ATP + Acetate + CoA <=> AMP + Diphosphate + Acetyl-CoA (R00235, EC 6.2.1.1). Catalysed by acetyl-CoA synthetase: acs (EC55989_4564).
  Propanoyl-CoA + Acetyl-CoA <=> 2-Methylacetoacetyl-CoA. Propanoyl-CoA + Acetyl-CoA <=> CoA + 2-Methylacetoacetyl-CoA (R00927, EC 2.3.1.16). Catalysed by acetyl-CoA acyltransferase: yfcY, fadA.
  cis-beta-D-Glucosyl-2-hydroxycinnamate <=> cis-2-Hydroxycinnamate. cis-beta-D-Glucosyl-2-hydroxycinnamate + H2O <=> cis-2-Hydroxycinnamate + D-Glucose (R04998, EC 3.2.1.21). Catalysed by beta-glucosidase: bglX (EC55989_2382).
  Acetaldehyde <=> Acetate. Acetaldehyde + NADP+ + H2O <=> Acetate + NADPH + H+ (R00711, EC 1.2.1.-). Catalysed by aldehyde dehydrogenase: aldB (EC55989_4046).
  Malonyl-CoA <=> Dodecanoyl-[acyl-carrier protein]. Malonyl-CoA + Acetyl-CoA <=> Dodecanoyl-[acyl-carrier protein] (R11671). Catalysed by 3-oxoacyl-[acyl-carrier protein] reductase: fabG (EC55989_1205); enoyl-[acyl-carrier protein] reductase I: fabI (EC55989_1450); [acyl-carrier-protein] S-malonyltransferase: EC55989_1143, fabD.
  L-Aspartate <=> Oxaloacetate. L-Aspartate + 2-Oxoglutarate <=> Oxaloacetate + L-Glutamate (R00355, EC 2.6.1.1). Catalysed by aspartate aminotransferase: aspC.
  Oxaloacetate <=> Phosphoenolpyruvate. ATP + Oxaloacetate <=> ADP + Phosphoenolpyruvate + CO2 (R00341, EC 4.1.1.49). Catalysed by phosphoenolpyruvate carboxykinase (ATP): pck (EC55989_3809).
  Phosphoenolpyruvate + Glycerone <=> Pyruvate + Glycerone phosphate (R01012, EC 2.7.1.121). Catalysed by phosphoenolpyruvate---glycerone phosphotransferase subunit DhaK: dhaK (EC55989_1296).
  Pyruvate <=> Phosphoenolpyruvate. ATP + Pyruvate + H2O <=> AMP + Phosphoenolpyruvate + Orthophosphate (R00199, EC 2.7.9.2). Catalysed by pyruvate, water dikinase: pps (EC55989_1870).
  Pyruvate <=> Phosphoenolpyruvate. ATP + Pyruvate <=> ADP + Phosphoenolpyruvate (R00200, EC 2.7.1.40). Catalysed by pyruvate kinase: pykF (EC55989_1843), pykA (EC55989_2033).
  Pyruvate <=> Acetyl-CoA. Pyruvate + CoA + NAD+ <=> Acetyl-CoA + CO2 + NADH + H+ (R00209, EC 1.2.1.104). Catalysed by pyruvate dehydrogenase E1 component: aceE (EC55989_0107); dihydrolipoyl dehydrogenase: lpd; pyruvate dehydrogenase E2 component (dihydrolipoyllysine-residue acetyltransferase): aceF (EC55989_0108).
  Pyruvate <=> Acetyl-CoA. 2 Reduced ferredoxin + Acetyl-CoA + CO2 + 2 H+ <=> 2 Oxidized ferredoxin + Pyruvate + CoA (R01196, EC 1.2.7.1). Catalysed by pyruvate-ferredoxin/flavodoxin oxidoreductase: ydbK (EC55989_1513).
  4-Coumarate <=> 4-Hydroxystyrene. 4-Coumarate <=> 4-Hydroxystyrene + CO2 (R02952, EC 4.1.1.102). Catalysed by flavin prenyltransferase: ubiX, EC55989_3010.
  Sinapyl alcohol <=> Syringyl lignin (R03919, EC 1.11.1.21). Catalysed by catalase-peroxidase: katG (EC55989_4425).
  Dopamine <=> 3,4-Dihydroxyphenylacetaldehyde. Dopamine + H2O + Oxygen <=> 3,4-Dihydroxyphenylacetaldehyde + Ammonia + Hydrogen peroxide (R04300, EC 1.4.3.21). Catalysed by primary-amine oxidase: tynA (EC55989_1522).
  L-Tyrosine <=> 3-(4-Hydroxyphenyl)pyruvate. L-Tyrosine + 2-Oxoglutarate <=> 3-(4-Hydroxyphenyl)pyruvate + L-Glutamate (R00734, EC 2.6.1.1, 2.6.1.57, 2.6.1.9). Catalysed by aspartate aminotransferase: aspC; histidinol-phosphate aminotransferase: hisC; aromatic-amino-acid transaminase: tyrB.
  Coniferyl alcohol <=> Guaiacyl lignin (R02596, EC 1.11.1.21). Catalysed by catalase-peroxidase: katG.
  4-Coumaryl alcohol <=> p-Hydroxyphenyl lignin (R04007, EC 1.11.1.21). Catalysed by catalase-peroxidase: katG.
  Dimethylallyl diphosphate <=> tRNA containing 6-isopentenyladenosine. Dimethylallyl diphosphate + tRNA adenine <=> Diphosphate + tRNA containing 6-isopentenyladenosine (R01122, EC 2.5.1.75). Catalysed by tRNA dimethylallyltransferase: miaA (EC55989_4726).
  Dimethylallyl diphosphate <=> 1-Hydroxy-2-methyl-2-butenyl 4-diphosphate. Dimethylallyl diphosphate + 2 Oxidized ferredoxin + H2O <=> 1-Hydroxy-2-methyl-2-butenyl 4-diphosphate + 2 Reduced ferredoxin + 2 H+ (R08210, EC 1.17.7.4). Catalysed by 4-hydroxy-3-methylbut-2-en-1-yl diphosphate reductase: ispH.
  Menaquinone <=> Menaquinol. Menaquinone + H+ + NADH <=> Menaquinol + NAD+ (R02964, EC 1.6.5.2). Catalysed by NAD(P)H dehydrogenase (quinone): wrbA (EC55989_1114); NAD(P)H dehydrogenase (quinone): ytfG (EC55989_4771).
  Isochorismate <=> (2S,3S)-2,3-Dihydro-2,3-dihydroxybenzoate. Isochorismate + H2O <=> (2S,3S)-2,3-Dihydro-2,3-dihydroxybenzoate + Pyruvate (R03037, EC 3.3.2.1). Catalysed by bifunctional isochorismate lyase / aryl carrier protein: entB (EC55989_0587).
  (2S,3S)-2,3-Dihydro-2,3-dihydroxybenzoate <=> 2,3-Dihydroxybenzoate. (2S,3S)-2,3-Dihydro-2,3-dihydroxybenzoate + NAD+ <=> 2,3-Dihydroxybenzoate + NADH + H+ (R01505, EC 1.3.1.28). Catalysed by 2,3-dihydro-2,3-dihydroxybenzoate dehydrogenase: entA (EC55989_0588).
  2,3-Dihydroxybenzoate <=> Enterochelin. 6 ATP + 3 2,3-Dihydroxybenzoate + 3 L-Serine <=> Enterochelin + 6 AMP + 6 Diphosphate (R07644, EC 6.3.2.14). Catalysed by bifunctional isochorismate lyase / aryl carrier protein: entB; enterobactin synthetase component D / holo-[acyl-carrier protein] synthase: entD (EC55989_0574); 2,3-dihydroxybenzoate---[aryl-carrier protein] ligase: entE (EC55989_0586); L-serine---[L-seryl-carrier protein] ligase: entF (EC55989_0578).
  Isochorismate <=> Salicylate. Isochorismate <=> Salicylate + Pyruvate (R06602, EC 4.2.99.21). Catalysed by salicylate synthetase: irp (EC55989_2202).
  Phylloquinol <=> Phylloquinone. Phylloquinone + NADH + H+ <=> Phylloquinol + NAD+ (R03816, EC 1.6.5.2). Catalysed by NAD(P)H dehydrogenase (quinone): wrbA; NAD(P)H dehydrogenase (quinone): ytfG.
  L-Valine <=> 3-Methyl-2-oxobutanoic acid. L-Valine + Pyruvate <=> 3-Methyl-2-oxobutanoic acid + L-Alanine (R01215, EC 2.6.1.66). Catalysed by valine--pyruvate aminotransferase: avtA (EC55989_4029); alanine-synthesizing transaminase: yfbQ (EC55989_2534).
  2-Oxoglutarate <=> Succinyl-CoA. 2-Oxoglutarate + CoA + NAD+ <=> Succinyl-CoA + CO2 + NADH + H+ (R08549, EC 1.2.1.105). Catalysed by 2-oxoglutarate dehydrogenase E1 component: sucA (EC55989_0709); dihydrolipoyl dehydrogenase: lpd; 2-oxoglutarate dehydrogenase E2 component (dihydrolipoamide succinyltransferase): sucB (EC55989_0710).
  L-Glutamate <=> 2-Oxoglutarate. 2 L-Glutamate + NADP+ <=> L-Glutamine + 2-Oxoglutarate + NADPH + H+ (R00114, EC 1.4.1.13). Catalysed by glutamate synthase (NADPH) large chain: gltB (EC55989_3630); glutamate synthase (NADPH) small chain: gltD (EC55989_3631).
  L-Glutamate <=> L-Glutamyl 5-phosphate. ATP + L-Glutamate <=> ADP + L-Glutamyl 5-phosphate (R00239, EC 2.7.2.11). Catalysed by glutamate 5-kinase: proB (EC55989_0266).
  L-Glutamate <=> N-Acetyl-L-glutamate. Acetyl-CoA + L-Glutamate <=> CoA + N-Acetyl-L-glutamate (R00259, EC 2.3.1.1). Catalysed by amino-acid N-acetyltransferase: argA (EC55989_3094).
  N-Acetyl-L-glutamate <=> N-Acetyl-L-glutamate 5-phosphate. ATP + N-Acetyl-L-glutamate <=> ADP + N-Acetyl-L-glutamate 5-phosphate (R02649, EC 2.7.2.8). Catalysed by acetylglutamate kinase: argB (EC55989_4441).
  Uroporphyrinogen I <=> Coproporphyrinogen I. Uroporphyrinogen I <=> Coproporphyrinogen I + 4 CO2 (R04972, EC 4.1.1.37). Catalysed by uroporphyrinogen decarboxylase: hemE.
  Heme <=> Heme O. Heme + H2O + trans,trans-Farnesyl diphosphate <=> Heme O + Diphosphate (R07411, EC 2.5.1.141). Catalysed by heme o synthase: cyoE (EC55989_0442).
  3-Phospho-D-glycerate <=> 3-Phospho-D-glyceroyl phosphate. ATP + 3-Phospho-D-glycerate <=> ADP + 3-Phospho-D-glyceroyl phosphate (R01512, EC 2.7.2.3). Catalysed by phosphoglycerate kinase: pgk (EC55989_3214).
  3-Phospho-D-glycerate <=> 3-Phosphonooxypyruvate. 3-Phospho-D-glycerate + NAD+ <=> 3-Phosphonooxypyruvate + NADH + H+ (R01513, EC 1.1.1.95). Catalysed by D-3-phosphoglycerate dehydrogenase / 2-oxoglutarate reductase: serA (EC55989_3200).
  L-Serine <=> Pyruvate. L-Serine <=> Pyruvate + Ammonia (R00220, EC 4.3.1.17, 4.3.1.19). Catalysed by L-serine dehydratase: sdaA (EC55989_1987), sdaB (EC55989_3076), tdcG (EC55989_3529); threonine dehydratase: tdcB (EC55989_3534), ilvA (EC55989_4244).
  L-Serine <=> O-Phospho-L-serine. O-Phospho-L-serine + H2O <=> L-Serine + Orthophosphate (R00582, EC 3.1.3.3). Catalysed by phosphoserine phosphatase: serB (EC55989_5050).
  O-Phospho-L-serine <=> 3-Phosphonooxypyruvate. O-Phospho-L-serine + 2-Oxoglutarate <=> 3-Phosphonooxypyruvate + L-Glutamate (R04173, EC 2.6.1.52). Catalysed by phosphoserine aminotransferase: serC (EC55989_0952).
  L-Cystathionine <=> L-Homocysteine. L-Cystathionine + H2O <=> L-Homocysteine + Ammonia + Pyruvate (R01286, EC 4.4.1.13). Catalysed by cysteine-S-conjugate beta-lyase: metC (EC55989_3425); cysteine-S-conjugate beta-lyase: malY (EC55989_1789).
  L-Homocysteine <=> L-Methionine. 5-Methyltetrahydrofolate + L-Homocysteine <=> Tetrahydrofolate + L-Methionine (R00946, EC 2.1.1.13). Catalysed by 5-methyltetrahydrofolate--homocysteine methyltransferase: metH (EC55989_4504).
  2-(2'-Methylthio)ethylmalic acid <=> 3-(2'-Methylthio)ethylmalic acid (R08620, EC 4.2.1.170). Catalysed by 3-isopropylmalate/(R)-2-methylmalate dehydratase large subunit: leuC.
  2-Oxo-5-methylthiopentanoic acid <=> Homomethionine. 2-Oxo-5-methylthiopentanoic acid + L-Amino acid <=> Homomethionine + 2-Oxo acid (R08622, EC 2.6.1.-). Catalysed by branched-chain amino acid aminotransferase: ilvE.
  L-Homocysteine <=> L-Methionine. 5-Methyltetrahydropteroyltri-L-glutamate + L-Homocysteine <=> Tetrahydropteroyltri-L-glutamate + L-Methionine (R04405, EC 2.1.1.14). Catalysed by 5-methyltetrahydropteroyltriglutamate--homocysteine methyltransferase: metE (EC55989_4306).
  D-Glycerate <=> 2-Phospho-D-glycerate. D-Glycerate + ATP <=> 2-Phospho-D-glycerate + ADP (R08572, EC 2.7.1.165). Catalysed by glycerate 2-kinase: glxK (EC55989_0528), garK (EC55989_3542).
  2-Phospho-D-glycerate <=> Phosphoenolpyruvate. 2-Phospho-D-glycerate <=> Phosphoenolpyruvate + H2O (R00658, EC 4.2.1.11). Catalysed by enolase 1/2/3: eno (EC55989_3054).
  2-Phospho-D-glycerate <=> 3-Phospho-D-glycerate (R01518, EC 5.4.2.11, 5.4.2.12). Catalysed by 2,3-bisphosphoglycerate-dependent phosphoglycerate mutase: gpmA (EC55989_0734); 2,3-bisphosphoglycerate-independent phosphoglycerate mutase: gpmI (EC55989_4079); 2,3-bisphosphoglycerate-dependent phosphoglycerate mutase: ytjC (EC55989_5057).
  Ammonia <=> Carbamoyl phosphate. ATP + Ammonia + HCO3- <=> ADP + Carbamoyl phosphate + H2O (R00150, EC 2.7.2.2). Catalysed by carbamate kinase: yahI (EC55989_0325), ybcF (EC55989_0535), yqeA (EC55989_3161).
  Ammonia <=> L-Glutamine. L-Glutamine + H2O <=> L-Glutamate + Ammonia (R00256, EC 3.5.1.2, 6.3.5.5). Catalysed by glutaminase: ybaS (EC55989_0498), yneH (EC55989_1657); carbamoyl-phosphate synthase large subunit: carB; carbamoyl-phosphate synthase small subunit: carA.
  L-Proline <=> (S)-1-Pyrroline-5-carboxylate. L-Proline + NAD+ <=> (S)-1-Pyrroline-5-carboxylate + NADH + H+ (R01248, EC 1.5.1.2). Catalysed by pyrroline-5-carboxylate reductase: proC (EC55989_0395).
  L-Proline <=> (S)-1-Pyrroline-5-carboxylate. L-Proline + NADP+ <=> (S)-1-Pyrroline-5-carboxylate + NADPH + H+ (R01251, EC 1.5.1.2). Catalysed by pyrroline-5-carboxylate reductase: proC.
  L-Proline <=> (S)-1-Pyrroline-5-carboxylate. L-Proline + Quinone <=> (S)-1-Pyrroline-5-carboxylate + Hydroquinone (R01253, EC 1.5.5.2). Catalysed by RHH-type transcriptional regulator, proline utilization regulon repressor / proline dehydrogenase / delta 1-pyrroline-5-carboxylate dehydrogenase: putA (EC55989_1125).
  ATP + Glycerol <=> ADP + sn-Glycerol 3-phosphate (R00847, EC 2.7.1.30). Catalysed by glycerol kinase: glpK (EC55989_4404).
  Links Glycerol and Glycerone. Glycerol + NAD+ <=> Glycerone + NADH + H+ (R01034, EC 1.1.1.6). Catalysed by glycerol dehydrogenase: gldA (EC55989_4428).
  Phosphatidate <=> CDP-diacylglycerol. CDP-diacylglycerol + H2O <=> CMP + Phosphatidate (R01797, EC 3.6.1.26). Catalysed by CDP-diacylglycerol pyrophosphatase: cdh (EC55989_4396).
  CDP-diacylglycerol <=> Phosphatidylserine. CDP-diacylglycerol + L-Serine <=> CMP + Phosphatidylserine (R01800, EC 2.7.8.8). Catalysed by CDP-diacylglycerol---serine O-phosphatidyltransferase: pssA (EC55989_2875).
  Phosphatidylserine <=> Phosphatidylethanolamine. Phosphatidylserine <=> Phosphatidylethanolamine + CO2 (R02055, EC 4.1.1.65). Catalysed by phosphatidylserine decarboxylase: psd (EC55989_4717).
  Phosphatidate <=> CDP-diacylglycerol. CTP + Phosphatidate <=> Diphosphate + CDP-diacylglycerol (R01799, EC 2.7.7.41). Catalysed by phosphatidate cytidylyltransferase: cdsA (EC55989_0169), ynbB (EC55989_1540).
  Phosphatidate <=> 1-Acyl-sn-glycerol 3-phosphate. Phosphatidate + CoA <=> 1-Acyl-sn-glycerol 3-phosphate + Acyl-CoA (R02241, EC 2.3.1.51). Catalysed by 1-acyl-sn-glycerol-3-phosphate acyltransferase: plsC (EC55989_3434).
  1,2-Diacyl-sn-glycerol <=> Phosphatidate. ATP + 1,2-Diacyl-sn-glycerol <=> ADP + Phosphatidate (R02240, EC 2.7.1.107). Catalysed by diacylglycerol kinase (ATP): dgkA (EC55989_4534).
  Phosphatidylcholine <=> (9Z,12Z,15Z)-Octadecatrienoic acid. Phosphatidylcholine + H2O <=> 1-Acyl-sn-glycero-3-phosphocholine + (9Z,12Z,15Z)-Octadecatrienoic acid (R07859, EC 3.1.1.4). Catalysed by phospholipase A1/A2: pldA (EC55989_4298).
  Phosphatidylcholine <=> (9Z,12Z,15Z)-Octadecatrienoic acid. Phosphatidylcholine + H2O <=> 2-Acyl-sn-glycero-3-phosphocholine + (9Z,12Z,15Z)-Octadecatrienoic acid (R07860, EC 3.1.1.32). Catalysed by phospholipase A1/A2: pldA.
  ADP <=> ATP. ATP + NDP <=> ADP + Nucleoside triphosphate (R00331, EC 2.7.4.6). Catalysed by nucleoside-diphosphate kinase: ndk (EC55989_2803).
  L-Glutamate 5-semialdehyde <=> L-Glutamyl 5-phosphate. L-Glutamate 5-semialdehyde + Orthophosphate + NADP+ <=> L-Glutamyl 5-phosphate + NADPH + H+ (R03313, EC 1.2.1.41). Catalysed by glutamate-5-semialdehyde dehydrogenase: proA (EC55989_0267).
  N-Acetyl-L-glutamate 5-semialdehyde <=> N-Acetyl-L-glutamate 5-phosphate. N-Acetyl-L-glutamate 5-semialdehyde + Orthophosphate + NADP+ <=> N-Acetyl-L-glutamate 5-phosphate + NADPH + H+ (R03443, EC 1.2.1.38). Catalysed by N-acetyl-gamma-glutamyl-phosphate reductase: argC (EC55989_4440).
